3,5-dichlorocatechol degradation in an organism or community that the file does not name
Subsystem of AC (cumbof/muODE), a genome-scale metabolic model of an organism or community that the file does not name. It holds 3 reactions and 1 gene.

1. 3-oxoadipate:NAD+ oxidoreductase, EC 1.3.1.32
   H+ + NADH + Maleylacetate => NAD + 3-Oxoadipate  (cytosol)
   Genes: CP102254_1_1809

2. 3-oxoadipate:NADP+ oxidoreductase, EC 1.3.1.32
   H+ + NADPH + Maleylacetate => NADP + 3-Oxoadipate  (cytosol)
   Genes: CP102254_1_1809

3. maleylacetate reductase, EC 1.3.1.32
   H+ + NADH + 5-Methylmaleylacetate => NAD + 2-Methyl-3-oxoadipate  (cytosol)
   Genes: CP102254_1_1809